A KEGG organism pathway
Organism: Rhodopseudomonas palustris BisA53 (Prokaryotes > Bacteria > Alphaproteobacteria > Rhodopseudomonas)
Genes are placed on KEGG's reference pathway by orthology. The organism may not use every step.

## Interactions and regulation (reference wiring, genes placed by orthology)
Key: -> activation, -| inhibition, => induced expression, =| repressed expression, --- binding, -+- dissociation, ..> indirect effect, -/- lost interaction, ... state change.
RPE_1193 [cheA] group (RPE_1193 [cheA], RPE_3631 [cheA], RPE_3926 [cheA], RPE_4284 [cheA], RPE_4675 [cheA]) -> RPE_0920 [cheY] group (RPE_0920 [cheY], RPE_1192 [cheY], RPE_3632 [cheY], RPE_3930 [cheY], RPE_4282 [cheY], RPE_4676 [cheY]); RPE_1198 [cheB] group (RPE_1198 [cheB], RPE_3635 [cheB], RPE_4281 [cheB], RPE_4669 [cheB]) (phosphorylation)
RPE_1198 [cheB] group -> RPE_0046 [mcp] group (RPE_0046 [mcp], RPE_0508 [mcp], RPE_1195 [mcp], RPE_1199 [mcp], RPE_1310 [mcp], RPE_1311 [mcp], RPE_1545 [mcp], RPE_1804 [mcp], RPE_1862 [mcp], RPE_1863 [mcp], RPE_1883 [mcp], RPE_1884 [mcp], RPE_1885 [mcp], RPE_1889 [mcp], RPE_1941 [mcp], RPE_2056 [mcp], RPE_2458 [mcp], RPE_2459 [mcp], RPE_2879 [mcp], RPE_2880 [mcp], RPE_3019 [mcp], RPE_3521 [mcp], RPE_3522 [mcp], RPE_3611 [mcp], RPE_3637 [mcp], RPE_3792 [mcp], RPE_3928 [mcp], RPE_3929 [mcp], RPE_4069 [mcp], RPE_4154 [mcp], RPE_4155 [mcp], RPE_4158 [mcp], RPE_4159 [mcp], RPE_4199 [mcp], RPE_4567 [mcp], RPE_4662 [mcp], RPE_4672 [mcp], RPE_4673 [mcp], RPE_4772 [mcp]); RPE_4276 [aer] (demethylation, inhibition)
RPE_4276 [aer] -> the complex of RPE_1194 [cheW] group (RPE_1194 [cheW], RPE_3636 [cheW], RPE_3925 [cheW], RPE_4283 [cheW], RPE_4671 [cheW], RPE_4674 [cheW]) + RPE_1193 [cheA] group
RPE_0046 [mcp] group -> the complex of RPE_1194 [cheW] group + RPE_1193 [cheA] group
RPE_0920 [cheY] group ..> the complex of RPE_0968 [fliN]/RPE_1152 [fliN]/RPE_3435 [fliN] + RPE_1150 [fliM]/RPE_1540 [fliM] + RPE_0966 [fliG]/RPE_1153 [fliG]
RPE_0920 [cheY] group -+- RPE_3628 [cheC]/RPE_3638 [cheC]
RPE_3628 [cheC]/RPE_3638 [cheC] --- RPE_1197 [cheD]
RPE_1197 [cheD] -> RPE_0046 [mcp] group; RPE_4276 [aer]
the complex of RPE_0968 [fliN]/RPE_1152 [fliN]/RPE_3435 [fliN] + RPE_1150 [fliM]/RPE_1540 [fliM] + RPE_0966 [fliG]/RPE_1153 [fliG] ..> the complex of RPE_1149 [motA]/RPE_2010 [motA] + RPE_1168 [motB] group (RPE_1168 [motB], RPE_2011 [motB], RPE_2583 [motB], RPE_4372 [motB])
RPE_1196 [cheR] group (RPE_1196 [cheR], RPE_3633 [cheR], RPE_3924 [cheR], RPE_4280 [cheR], RPE_4670 [cheR]) -> RPE_0046 [mcp] group; RPE_4276 [aer] (methylation, inhibition)
RPE_0865 [cheZ] -| RPE_0920 [cheY] group (dephosphorylation)
RPE_0968 [fliN]/RPE_1152 [fliN]/RPE_3435 [fliN] -| RPE_0920 [cheY] group (dephosphorylation)

## Genes
RPE_0046: methyl-accepting chemotaxis sensory transducer [K03406]
RPE_0508: methyl-accepting chemotaxis sensory transducer [K03406]
RPE_1195: methyl-accepting chemotaxis sensory transducer with Pas/Pac sensor [K03406]
RPE_1199: methyl-accepting chemotaxis sensory transducer [K03406]
RPE_1310: methyl-accepting chemotaxis sensory transducer [K03406]
RPE_1311: methyl-accepting chemotaxis sensory transducer [K03406]
RPE_1545: methyl-accepting chemotaxis sensory transducer [K03406]
RPE_1804: methyl-accepting chemotaxis sensory transducer [K03406]
RPE_1862: methyl-accepting chemotaxis sensory transducer [K03406]
RPE_1863: methyl-accepting chemotaxis sensory transducer [K03406]
RPE_1883: methyl-accepting chemotaxis sensory transducer [K03406]
RPE_1884: methyl-accepting chemotaxis sensory transducer [K03406]
RPE_1885: methyl-accepting chemotaxis sensory transducer [K03406]
RPE_1889: methyl-accepting chemotaxis sensory transducer [K03406]
RPE_1941: methyl-accepting chemotaxis sensory transducer [K03406]
RPE_2056: methyl-accepting chemotaxis sensory transducer [K03406]
RPE_2458: methyl-accepting chemotaxis sensory transducer [K03406]
RPE_2459: methyl-accepting chemotaxis sensory transducer [K03406]
RPE_2879: methyl-accepting chemotaxis sensory transducer [K03406]
RPE_2880: methyl-accepting chemotaxis sensory transducer [K03406]
RPE_3019: methyl-accepting chemotaxis sensory transducer [K03406]
RPE_3521: methyl-accepting chemotaxis sensory transducer [K03406]
RPE_3522: methyl-accepting chemotaxis sensory transducer [K03406]
RPE_3611: methyl-accepting chemotaxis sensory transducer [K03406]
RPE_3637: methyl-accepting chemotaxis sensory transducer [K03406]
RPE_3792: methyl-accepting chemotaxis sensory transducer [K03406]
RPE_3928: methyl-accepting chemotaxis sensory transducer [K03406]
RPE_3929: methyl-accepting chemotaxis sensory transducer [K03406]
RPE_4069: methyl-accepting chemotaxis sensory transducer [K03406]
RPE_4154: methyl-accepting chemotaxis sensory transducer with Pas/Pac sensor [K03406]
RPE_4155: methyl-accepting chemotaxis sensory transducer [K03406]
RPE_4158: methyl-accepting chemotaxis sensory transducer [K03406]
RPE_4159: methyl-accepting chemotaxis sensory transducer [K03406]
RPE_4199: methyl-accepting chemotaxis sensory transducer [K03406]
RPE_4567: methyl-accepting chemotaxis sensory transducer [K03406]
RPE_4662: methyl-accepting chemotaxis sensory transducer [K03406]
RPE_4672: methyl-accepting chemotaxis sensory transducer [K03406]
RPE_4673: methyl-accepting chemotaxis sensory transducer [K03406]
RPE_4772: methyl-accepting chemotaxis sensory transducer [K03406]
RPE_4276: methyl-accepting chemotaxis sensory transducer with Pas/Pac sensor [K03776]
RPE_1193: CheA signal transduction histidine kinases [K03407; EC 2.7.13.3]
RPE_3631: CheA signal transduction histidine kinases [K03407; EC 2.7.13.3]
RPE_3926: CheA signal transduction histidine kinases [K03407; EC 2.7.13.3]
RPE_4284: CheA signal transduction histidine kinases [K03407; EC 2.7.13.3]
RPE_4675: CheA signal transduction histidine kinases [K03407; EC 2.7.13.3]
RPE_1194: CheW protein [K03408]
RPE_3636: CheW protein [K03408]
RPE_3925: CheW protein [K03408]
RPE_4283: CheW protein [K03408]
RPE_4671: CheW protein [K03408]
RPE_4674: CheW protein [K03408]
RPE_0920: response regulator receiver protein [K03413]
RPE_1192: response regulator receiver protein [K03413]
RPE_3632: response regulator receiver protein [K03413]
RPE_3930: response regulator receiver protein [K03413]
RPE_4282: response regulator receiver protein [K03413]
RPE_4676: response regulator receiver protein [K03413]
RPE_3628: CheC, inhibitor of MCP methylation [K03410]
RPE_3638: CheC, inhibitor of MCP methylation [K03410]
RPE_0865: conserved hypothetical protein [K03414]
RPE_1198: response regulator receiver modulated CheB methylesterase [K03412; EC 3.1.1.61, 3.5.1.44]
RPE_3635: response regulator receiver modulated CheB methylesterase [K03412; EC 3.1.1.61, 3.5.1.44]
RPE_4281: response regulator receiver modulated CheB methylesterase [K03412; EC 3.1.1.61, 3.5.1.44]
RPE_4669: response regulator receiver modulated CheB methylesterase [K03412; EC 3.1.1.61, 3.5.1.44]
RPE_1197: CheD, stimulates methylation of MCP proteins [K03411; EC 3.5.1.44]
RPE_1196: MCP methyltransferase, CheR-type [K00575; EC 2.1.1.80]
RPE_3633: MCP methyltransferase, CheR-type [K00575; EC 2.1.1.80]
RPE_3924: MCP methyltransferase, CheR-type [K00575; EC 2.1.1.80]
RPE_4280: MCP methyltransferase, CheR-type [K00575; EC 2.1.1.80]
RPE_4670: MCP methyltransferase, CheR-type [K00575; EC 2.1.1.80]
RPE_0966: flagellar motor switch protein FliG [K02410]
RPE_1153: flagellar motor switch protein FliG [K02410]
RPE_1150: flagellar motor switch protein FliM [K02416]
RPE_1540: flagellar motor switch protein FliM [K02416]
RPE_0968: flagellar motor switch protein FliN [K02417]
RPE_1152: flagellar motor switch protein FliN [K02417]
RPE_3435: surface presentation of antigens (SPOA) protein [K02417]
RPE_1149: chemotaxis protein [K02556]
RPE_2010: MotA/TolQ/ExbB proton channel [K02556]
RPE_1168: OmpA/MotB domain protein [K02557]
RPE_2011: OmpA/MotB domain protein [K02557]
RPE_2583: OmpA/MotB [K02557]
RPE_4372: OmpA/MotB domain protein [K02557]

This pathway is Bacterial chemotaxis - Rhodopseudomonas palustris BisA53.
KEGG pathway rpe02030
Class: Cellular Processes > Cell motility

Chemotaxis is the process by which cells sense chemical gradients in their environment and then move towards more favorable conditions. In chemotaxis, events at the receptors control autophosphorylation of the CheA histidine kinase, and the phosphohistidine is the substrate for the response regulator CheY, which catalyzes the transfer of the phosphoryl group to a conserved aspartate. The resulting CheY-P can interact with the switch mechanism in the motor. This interaction causes a change in behavior, such as in direction or speed of rotation of flagella.
